Aminoacyl-tRNA biosynthesis in Arabidopsis thaliana
Subsystem of Model Exported from COBRA Toolbox (emilpaulitz/PCM), a genome-scale metabolic model of Arabidopsis thaliana. It holds 21 reactions and 15 genes.

- Adenosine 5-triphosphate + L-Alanine + tRNA(Ala) => Diphosphate, Pyrophosphate + Adenosine 5-monophosphate + L-Alanyl-tRNA in the chloroplast. L-alanine:tRNA(Ala) ligase (AMP-forming) (EC 6.1.1.7), encoded by EMB1030 [At5g22800]. Imported from aragem model, gpr from Uniprot
- Adenosine 5-triphosphate + Cysteine + tRNA(Cys) <=> Diphosphate, Pyrophosphate + Adenosine 5-monophosphate + L-Cysteinyl-tRNA(Cys) in the chloroplast. L-Cysteine:tRNA(Cys) ligase (AMP-forming) (EC 6.1.1.16), encoded by SYCO ARATH [At2g31170].
- Adenosine 5-triphosphate + L-Methionine + tRNA(Met) <=> Diphosphate, Pyrophosphate + Adenosine 5-monophosphate + L-Methionyl-tRNA in the chloroplast. L-Methionine:tRNAMet ligase (AMP-forming) (EC 6.1.1.10), encoded by OVA1 [At3g55400].
- Adenosine 5-triphosphate + L-Isoleucine + tRNA(Ile) <=> Diphosphate, Pyrophosphate + Adenosine 5-monophosphate + L-Isoleucyl-tRNA(Ile) in the chloroplast. L-Isoleucine:tRNA(Ile) ligase (AMP-forming) (EC 6.1.1.5), encoded by OVA2 [At5g49030].
- Adenosine 5-triphosphate + L-Valine + tRNA(Val) <=> Diphosphate, Pyrophosphate + Adenosine 5-monophosphate + L-Valyl-tRNA(Val) in the chloroplast. L-Valine:tRNAVal ligase (AMP-forming) (EC 6.1.1.9), encoded by EMB2247 [At5g16715].
- Adenosine 5-triphosphate + L-Tryptophan + tRNA(Trp) <=> Diphosphate, Pyrophosphate + Adenosine 5-monophosphate + L-Tryptophanyl-tRNA(Trp) in the chloroplast. L-Tryptophan -tRNA(Trp) ligase (AMP-forming) (EC 6.1.1.2), encoded by OVA4 [At2g25840].
- Adenosine 5-triphosphate + Glutamine + tRNA(Gln) <=> Diphosphate, Pyrophosphate + Adenosine 5-monophosphate + Glutaminyl-tRNA in the chloroplast. L-glutamine:tRNA(Gln) ligase (AMP-forming) (EC 6.1.1.18), no gene assigned.
- Adenosine 5-triphosphate + L-Histidine + tRNA(His) <=> Diphosphate, Pyrophosphate + Adenosine 5-monophosphate + L-Histidyl-tRNA(His) in the chloroplast. L-histidine:tRNA(His) ligase (AMP-forming) (EC 6.1.1.21), no gene assigned.
- Adenosine 5-triphosphate + L-Leucine + tRNA(Leu) <=> Diphosphate, Pyrophosphate + Adenosine 5-monophosphate + L-Leucyl-tRNA in the chloroplast. L-leucine:tRNA(Leu) ligase (AMP-forming) (EC 6.1.1.4), no gene assigned.
- Adenosine 5-triphosphate + Phenylalanine + tRNA(Phe) <=> Diphosphate, Pyrophosphate + Adenosine 5-monophosphate + L-Phenylalanyl-tRNA(Phe) in the chloroplast. L-phenylalanine:tRNA(Ala) ligase (AMP-forming) (EC 6.1.1.20), no gene assigned.
- Adenosine 5-triphosphate + L-Threonine + tRNA(Thr) <=> Diphosphate, Pyrophosphate + Adenosine 5-monophosphate + L-Threonyl-tRNA(Thr) in the chloroplast. L-threonine:tRNA(Thr) ligase (AMP-forming) (EC 6.1.1.3), no gene assigned.
- Adenosine 5-triphosphate + L-Arginine + tRNA(Arg) => Diphosphate, Pyrophosphate + Adenosine 5-monophosphate + L-Arginyl-tRNA(Arg) in the chloroplast. L-arginine:tRNA(Arg) ligase (AMP-forming) (EC 6.1.1.19), encoded by emb1027 [At4g26300]. Imported from aragem model, gpr from Uniprot
- Adenosine 5-triphosphate + Glycine + tRNA(Gly) => Diphosphate, Pyrophosphate + Adenosine 5-monophosphate + Glycyl-tRNA(Gly) in the chloroplast. glycine:tRNA(Gly) ligase (AMP-forming) (EC 6.1.1.14), encoded by EDD1 [At3g48110]. Imported from aragem model, gpr from Uniprot
- Adenosine 5-triphosphate + Serine + tRNA(Ser) => Diphosphate, Pyrophosphate + Adenosine 5-monophosphate + L-Seryl-tRNA(Ser) in the chloroplast. L-serine:tRNA(Ser) ligase (AMP-forming) (EC 6.1.1.11), encoded by SRS [At1g11870]. Imported from aragem model, gpr from Uniprot
- Adenosine 5-triphosphate + Lysine + tRNA(Lys) => Diphosphate, Pyrophosphate + Adenosine 5-monophosphate + L-Lysyl-tRNA in the chloroplast. L-lysine:tRNALys ligase (AMP-forming) (EC 6.1.1.6), encoded by OVA5 [At3g13490]. Imported from aragem model, gpr from Uniprot
- Adenosine 5-triphosphate + L-Asparagine + tRNA(Asn) => Diphosphate, Pyrophosphate + Adenosine 5-monophosphate + L-Asparaginyl-tRNA(Asn) in the chloroplast. L-asparagine:tRNA(Asn) ligase (AMP-forming) (EC 6.1.1.22), encoded by NS1 [At4g17300]. Imported from aragem model, gpr from Uniprot
- Adenosine 5-triphosphate + Aspartate + tRNA(Asp) => Diphosphate, Pyrophosphate + Adenosine 5-monophosphate + L-Aspartyl-tRNA(Asp) in the chloroplast. L-aspartate:tRNA(Asp) ligase (AMP-forming) (EC 6.1.1.12, 6.1.1.23), encoded by AT4G33760 [At4g33760]. Imported from aragem model, gpr from Uniprot
- Adenosine 5-triphosphate + L-Tyrosine + tRNA(Tyr) => Diphosphate, Pyrophosphate + Adenosine 5-monophosphate + L-Tyrosyl-tRNA(Tyr) in the chloroplast. L-tyrosine:tRNA(Tyr) ligase (AMP-forming) (EC 6.1.1.1), encoded by EMB2768 [At3g02660]. Imported from aragem model, gpr from Uniprot
- Adenosine 5-triphosphate + L-Proline + tRNA(Pro) => Diphosphate, Pyrophosphate + Adenosine 5-monophosphate + L-Prolyl-tRNA(Pro) in the chloroplast. L-proline:tRNA(Pro) ligase (AMP-forming) (EC 6.1.1.15), encoded by OVA6 [At5g52520]. Imported from aragem model, gpr from Uniprot
- Adenosine 5-triphosphate + Glutamate + tRNA(Gln) => Diphosphate, Pyrophosphate + Adenosine 5-monophosphate + L-Glutamyl-tRNA(Gln) in the chloroplast. L-glutamate:tRNA(Gln) ligase (AMP-forming) (EC 6.1.1.24), no gene assigned. Evidence and GPR from Uniprot or BRENDA
- H2O, water + Adenosine 5-triphosphate + Glutamine + L-Glutamyl-tRNA(Gln) => Adenosine 5-diphosphate + Orthophosphate + Glutamate + H+, proton + Glutaminyl-tRNA in the chloroplast. Glu-tRNA(Gln):L-glutamine amido-ligase (ADP-forming) (EC 6.3.5.7), encoded by AT3G25660 [At3g25660]. Evidence and GPR from Uniprot or BRENDA